One subsystem of iAF1260 (SysBioChalmers/nomenclature-toolbox), a genome-scale metabolic model of Escherichia coli str. K-12 substr. MG1655: 9 reactions and 36 genes.

1. Acetate kinase, EC 2.7.2.1, 2.7.2.15
   Acetate + ATP ⇌ Acetyl phosphate + ADP  (cytosol)
   Genes: ackA [b2296] or tdcD [b3115] or purT [b1849]

2. Phosphotransacetylase, EC 2.3.1.8
   Acetyl-CoA + Phosphate ⇌ Acetyl phosphate + Coenzyme A  (cytosol)
   Genes: pta [b2297] or eutD [b2458]

3. Acetyl-CoA synthetase, EC 6.2.1.1
   Acetate + ATP + Coenzyme A → Acetyl-CoA + AMP + Diphosphate  (cytosol)
   Genes: acs [b4069]

4. Acetaldehyde dehydrogenase (acetylating), EC 1.2.1.10
   Acetaldehyde + Coenzyme A + Nicotinamide adenine dinucleotide ⇌ Acetyl-CoA + H+ + Nicotinamide adenine dinucleotide - reduced  (cytosol)
   Genes: adhE [b1241] or mhpF [b0351]

5. Alcohol dehydrogenase (ethanol), EC 1.1.1.1, 1.1.1.71
   Ethanol + Nicotinamide adenine dinucleotide ⇌ Acetaldehyde + H+ + Nicotinamide adenine dinucleotide - reduced  (cytosol)
   Genes: adhP [b1478] or frmA [b0356] or adhE [b1241]

6. D-lactate dehydrogenase, EC 1.1.1.28
   D-Lactate + Nicotinamide adenine dinucleotide ⇌ H+ + Nicotinamide adenine dinucleotide - reduced + Pyruvate  (cytosol)
   Genes: dld [b2133] or ldhA [b1380]

7. Pyruvate formate lyase, EC 2.3.1.54
   Coenzyme A + Pyruvate → Acetyl-CoA + Formate  (cytosol)
   Genes: (pflD [b3951] and pflC [b3952]) or (grcA [b2579] and (pflA [b0902] and pflB [b0903])) or (pflA [b0902] and tdcE [b3114]) or (pflA [b0902] and pflB [b0903])

8. Formate-hydrogen lyase
   Formate + H+ → CO2 + H2  (cytosol)
   Genes: ((hyfB [b2482] and hyfG [b2487] and hyfH [b2488] and hyfD [b2484] and hyfJ [b2490] and hyfI [b2489] and hyfC [b2483] and hyfF [b2486] and hyfA [b2481] and hyfE [b2485]) and fdhF [b4079]) or (fdhF [b4079] and (hycE [b2721] and hycC [b2723] and hycB [b2724] and hycD [b2722] and hycF [b2720] and hycG [b2719])) Closed in the default model.

9. Oxaloacetate decarboxylase, EC 1.1.1.38, 1.1.1.40, 4.1.1.3
   H+ + Oxaloacetate → CO2 + Pyruvate  (cytosol)
   Genes: eda [b1850]

Genes: adhE, mhpF, ackA, tdcD, purT, acs, adhP, frmA, hyfB, hyfG, hyfH, hyfD, hyfJ, hyfI, hyfC, hyfF, hyfA, hyfE, fdhF, hycE, hycC, hycB, hycD, hycF, hycG, dld, ldhA, eda, pflD, pflC, grcA, pflA, pflB, tdcE, pta, eutD

Subsystem: Pyruvate Metabolism